Reactions with no subsystem in an organism or community that the file does not name (part 4 of 12)
Subsystem of Sulfadiazine-degrading microbial community (Dengtongchu/Community_gsmm), a genome-scale metabolic model of an organism or community that the file does not name. It holds 1978 reactions and 563 genes.

431. FMN dependent monooxygenase  butanesulfonate (FDMO2_1_Leucobacter_sp__isolate_H4)
   Butanesulfonate + Flavin mononucleotide reduced C17H21N4O9P + O2 → Butanal + FMN C17H19N4O9P + H2O + H+ + Sulfite  (cytosol)
   Genes: G_XPP26123_1 [XPP26123_1_Leucobacter_sp__isolate_H4]
   MetaNetX MNXR99488

432. Aldehyde dehydrogenase (butanal, NAD) (ALDD4_Leucobacter_sp__isolate_H4)
   Butanal + H2O + NAD+ → Butyrate (n-C4:0) + 2 H+ + NADH  (cytosol)
   Genes: G_XPP26411_1 [XPP26411_1_Leucobacter_sp__isolate_H4] or G_XPP27534_1 [XPP27534_1_Leucobacter_sp__isolate_H4]
   MetaNetX MNXR95755

433. FMN dependent monooxygenase  hexanesulfonate (FDMO3_1_Leucobacter_sp__isolate_H4)
   Flavin mononucleotide reduced C17H21N4O9P + Hexanesulfonate + O2 → FMN C17H19N4O9P + H2O + H+ + Hexanal + Sulfite  (cytosol)
   Genes: G_XPP26123_1 [XPP26123_1_Leucobacter_sp__isolate_H4]
   MetaNetX MNXR99490

434. Aldehyde dehydrogenase  hexanal  NAD (ALDD6_Leucobacter_sp__isolate_H4), EC 1.2.1.3, 1.2.1.36, 1.2.1.48, 1.2.1.5
   H2O + Hexanal + NAD+ → 2 H+ + Hexanoate (n-C6:0) + NADH  (cytosol)
   Genes: G_XPP26411_1 [XPP26411_1_Leucobacter_sp__isolate_H4] or G_XPP27534_1 [XPP27534_1_Leucobacter_sp__isolate_H4]
   MetaNetX MNXR95758

435. FMN dependent monooxygenase  taurine (FDMO4_1_Leucobacter_sp__isolate_H4)
   Flavin mononucleotide reduced C17H21N4O9P + O2 + Taurine → Aminoacetaldehyde C2H5NO + FMN C17H19N4O9P + H2O + H+ + Sulfite  (cytosol)
   Genes: G_XPP26123_1 [XPP26123_1_Leucobacter_sp__isolate_H4]
   MetaNetX MNXR99492

436. Aldehyde dehydrogenase  aminoacetaldehyde  NAD (ALDD31_1_Leucobacter_sp__isolate_H4)
   Aminoacetaldehyde C2H5NO + H2O + NAD+ → Glycine + 2 H+ + NADH  (cytosol)
   Genes: G_XPP26411_1 [XPP26411_1_Leucobacter_sp__isolate_H4] or G_XPP27534_1 [XPP27534_1_Leucobacter_sp__isolate_H4]
   MetaNetX MNXR95752

437. FMN dependent monooxygenase  sulfoacetate (FDMO5_1_Leucobacter_sp__isolate_H4)
   Flavin mononucleotide reduced C17H21N4O9P + O2 + Sulfoacetate → FMN C17H19N4O9P + Glyoxylate + H2O + H+ + Sulfite  (cytosol)
   Genes: G_XPP26123_1 [XPP26123_1_Leucobacter_sp__isolate_H4]
   MetaNetX MNXR99494

438. FMN dependent monooxygenase  isethionate (FDMO6_1_Leucobacter_sp__isolate_H4)
   Flavin mononucleotide reduced C17H21N4O9P + Isethionate + O2 → FMN C17H19N4O9P + Glycolaldehyde + H2O + H+ + Sulfite  (cytosol)
   Genes: G_XPP26123_1 [XPP26123_1_Leucobacter_sp__isolate_H4]
   MetaNetX MNXR99496

439. FmnRD dependent monooxygenase  methanesulfonate (FDMO_1_Leucobacter_sp__isolate_H4)
   Flavin mononucleotide reduced C17H21N4O9P + Methanesulfonate + O2 → Formaldehyde + FMN C17H19N4O9P + H2O + H+ + Sulfite  (cytosol)
   Genes: G_XPP26123_1 [XPP26123_1_Leucobacter_sp__isolate_H4]
   MetaNetX MNXR99497

440. FMNH2-dependent monooxygenase (ethanesulfonate) (FDMO3_Leucobacter_sp__isolate_H4)
   Ethanesulfonate + Reduced FMN + O2 → Acetaldehyde + FMN C17H19N4O9P + H2O + H+ + Sulfite  (cytosol)
   Genes: G_XPP26123_1 [XPP26123_1_Leucobacter_sp__isolate_H4]
   Rhea 29727, 29728; MetaNetX MNXR99489

441. FMNH2-dependent monooxygenase (butanesulfonate) (FDMO4_Leucobacter_sp__isolate_H4), EC 1.14.14.5
   Butanesulfonate + Reduced FMN + O2 → Butanal + FMN C17H19N4O9P + H2O + H+ + Sulfite  (cytosol)
   Genes: G_XPP26123_1 [XPP26123_1_Leucobacter_sp__isolate_H4]
   MetaNetX MNXR99491

442. FMNH2 dependent monooxygenase  pentanesulfonate (FDMO5_Leucobacter_sp__isolate_H4)
   Reduced FMN + O2 + Pentanesulfonate → FMN C17H19N4O9P + H2O + H+ + Pentanal + Sulfite  (cytosol)
   Genes: G_XPP26123_1 [XPP26123_1_Leucobacter_sp__isolate_H4]
   MetaNetX MNXR99493

443. Aldehyde dehydrogenase  pentanal  NAD (ALDD5_Leucobacter_sp__isolate_H4), EC 1.2.1.19, 1.2.1.24, 1.2.1.3
   H2O + NAD+ + Pentanal → 2 H+ + NADH + Pentanoate  (cytosol)
   Genes: G_XPP26411_1 [XPP26411_1_Leucobacter_sp__isolate_H4] or G_XPP27534_1 [XPP27534_1_Leucobacter_sp__isolate_H4]
   MetaNetX MNXR95757

444. Fatty acid  CoA ligase  pentanoate (FACOAL50i_Leucobacter_sp__isolate_H4)
   ATP + CoA + Pentanoate → AMP + Diphosphate + Pentanoyl-CoA  (cytosol)
   Genes: G_XPP26030_1 [XPP26030_1_Leucobacter_sp__isolate_H4]

445. FMNH2-dependent monooxygenase (sulfoacetate) (FDMO6_Leucobacter_sp__isolate_H4)
   Reduced FMN + O2 + Sulfoacetate → FMN C17H19N4O9P + Glyoxylate + H2O + H+ + Sulfite  (cytosol)
   Genes: G_XPP26123_1 [XPP26123_1_Leucobacter_sp__isolate_H4]
   Rhea 29311, 29312; MetaNetX MNXR99495

446. FMNH2 dependent dimethylsulfone monooxygenase (FDMO7_Leucobacter_sp__isolate_H4)
   Dimethyl sulfone + 2 Reduced FMN + 2 O2 → Formaldehyde + 2 FMN C17H19N4O9P + 2 H2O + 5 H+ + Methanesulfonate  (cytosol)
   Genes: G_XPP26272_1 [XPP26272_1_Leucobacter_sp__isolate_H4]

447. FMNH2 dependent monooxygenase (FDMOtau_Leucobacter_sp__isolate_H4)
   Reduced FMN + O2 + Taurine → Aminoacetaldehyde + FMN C17H19N4O9P + H2O + H+ + Sulfite  (cytosol)
   Genes: G_XPP26123_1 [XPP26123_1_Leucobacter_sp__isolate_H4]
   MetaNetX MNXR99498

448. Ferric-dicitrate reductase via nadph (FE3DCITR5_Leucobacter_sp__isolate_H4)
   2 Fe(III)dicitrate + NADPH → 4 Citrate + 2 Fe2+ + H+ + NADP+  (cytosol)
   Genes: G_XPP27299_1 [XPP27299_1_Leucobacter_sp__isolate_H4]

449. Aconitate hydratase (ACONT_Leucobacter_sp__isolate_H4), EC 4.2.1.3
   Citrate ⇌ Isocitrate  (cytosol)
   Genes: G_XPP25917_1 [XPP25917_1_Leucobacter_sp__isolate_H4] or G_XPP26877_1 [XPP26877_1_Leucobacter_sp__isolate_H4]
   Rhea 10336, 10337; KEGG R01324; MetaNetX MNXR95384

450. Staphyloferrin A synthase (STAS_Leucobacter_sp__isolate_H4)
   2 ATP + 2 Citrate + 3 H+ + Ornithine → 2 AMP + 2 Diphosphate + Staphyloferrin A  (cytosol)

451. Ferripyoverdine complex formation  P putida KT2440 specific (FE3PYOVDL2_Leucobacter_sp__isolate_H4)
   Iron (Fe3+) + Pyoverdine P putida specific ⇌ Ferrypyoverdine P putida KT2440 specific  (extracellular environment)
   Genes: G_spontaneous [spontaneous_Leucobacter_sp__isolate_H4]

452. Ferripyoverdine complex formation  P putida KT2440 specific (FE3PYOVDL2_Nocardioides_sp__T5)
   Iron (Fe3+) + Pyoverdine P putida specific ⇌ Ferrypyoverdine P putida KT2440 specific  (extracellular environment)
   Genes: G_spontaneous [spontaneous_Nocardioides_sp__T5]

453. Ferrypyoverdine  P putida KT2440 specific  exchange (EX_fe3pyovd_kt_e)
   Ferrypyoverdine P putida KT2440 specific ⇌  (extracellular environment)

454. Enterochelin Esterase (Fe containing) (FEENTERES_Leucobacter_sp__isolate_H4)
   Fe-enterobactin + H2O + H+ → 2-3-dihydroxybenzoylserine trimer-Fe-III  (cytosol)
   Genes: G_XPP27298_1 [XPP27298_1_Leucobacter_sp__isolate_H4]

455. Fe(III)-(2,3-dihydroxybenzoylserine)3 reductase via NADPH (FE3DHBZS3R_Leucobacter_sp__isolate_H4)
   2 2-3-dihydroxybenzoylserine trimer-Fe-III + NADPH → 2 2-3-dihydroxybenzoylserine trimer + 2 Fe2+ + 3 H+ + NADP+  (cytosol)
   Genes: G_XPP27299_1 [XPP27299_1_Leucobacter_sp__isolate_H4]

456. 23DHBS polymer hydrolase (DHBZS3H_Leucobacter_sp__isolate_H4)
   2-3-dihydroxybenzoylserine trimer + H2O → 2-3-dihydroxybenzoylserine dimer + 2,3-dihydroxybenzoylserine + H+  (cytosol)
   Genes: G_XPP27298_1 [XPP27298_1_Leucobacter_sp__isolate_H4]
   MetaNetX MNXR97376

457. 23DHBS polymer hydrolase (DHBZS2H_Leucobacter_sp__isolate_H4)
   2-3-dihydroxybenzoylserine dimer + H2O → 2 2,3-dihydroxybenzoylserine + H+  (cytosol)
   Genes: G_XPP27298_1 [XPP27298_1_Leucobacter_sp__isolate_H4]
   MetaNetX MNXR97375

458. Fe3dhbzs3 Fe III reduction and offloading (FEDHBZS3R1_Leucobacter_sp__isolate_H4)
   FADH2 + 2 2-3-dihydroxybenzoylserine trimer-Fe-III → 2 2-3-dihydroxybenzoylserine trimer + FAD + 2 Fe2+ + 4 H+  (cytosol)
   Genes: G_XPP27298_1 [XPP27298_1_Leucobacter_sp__isolate_H4]
   MetaNetX MNXR99539

459. Fe3dhbzs3 Fe III reduction and offloading (FEDHBZS3R2_Leucobacter_sp__isolate_H4)
   2 2-3-dihydroxybenzoylserine trimer-Fe-III + Reduced FMN → 2 2-3-dihydroxybenzoylserine trimer + 2 Fe2+ + FMN C17H19N4O9P + 4 H+  (cytosol)
   Genes: G_XPP27298_1 [XPP27298_1_Leucobacter_sp__isolate_H4]
   MetaNetX MNXR99540

460. Fe3dhbzs3 Fe III reduction and offloading (FEDHBZS3R3_Leucobacter_sp__isolate_H4)
   2 2-3-dihydroxybenzoylserine trimer-Fe-III + Reduced riboflavin → 2 2-3-dihydroxybenzoylserine trimer + 2 Fe2+ + 4 H+ + Riboflavin C17H20N4O6  (cytosol)
   Genes: G_XPP27298_1 [XPP27298_1_Leucobacter_sp__isolate_H4]
   MetaNetX MNXR99541

461. Flavin reductase (NAD) (FLVRx_Leucobacter_sp__isolate_H4), EC 1.5.1.36, 1.5.1.41
   H+ + NADH + Riboflavin C17H20N4O6 → NAD+ + Reduced riboflavin  (cytosol)
   Rhea 31455, 31456; KEGG R09750; MetaNetX MNXR99602

462. Fe-enterobactin reduction (Fe(III)-unloading) (FEENTERR3_Leucobacter_sp__isolate_H4)
   2 Fe-enterobactin + Reduced riboflavin → 2 Enterochelin + 2 Fe2+ + 2 H+ + Riboflavin C17H20N4O6  (cytosol)
   Genes: G_XPP27298_1 [XPP27298_1_Leucobacter_sp__isolate_H4]
   MetaNetX MNXR99545

463. Enterochelin Esterase (ENTERES_Leucobacter_sp__isolate_H4)
   Enterochelin + 3 H2O → 3 2,3-dihydroxybenzoylserine + 2 H+  (cytosol)
   Genes: G_XPP27298_1 [XPP27298_1_Leucobacter_sp__isolate_H4]
   Rhea 28018, 28019; MetaNetX MNXR97934

464. Enterobactin hydrolase (ENTERH_Leucobacter_sp__isolate_H4)
   Enterochelin + H2O → 2-3-dihydroxybenzoylserine trimer  (cytosol)
   Genes: G_XPP27298_1 [XPP27298_1_Leucobacter_sp__isolate_H4]
   MetaNetX MNXR97938

465. Salmochelin S4 Fe III reduction Fe III unloading (SALCHS4FER3_Leucobacter_sp__isolate_H4)
   Reduced riboflavin + 2 Salmochelin-S4-Fe-III → 2 Fe2+ + 4 H+ + Riboflavin C17H20N4O6 + 2 Salmochelin-S4  (cytosol)
   MetaNetX MNXR104255

466. Fe-enterobactin reduction (Fe(III)-unloading) (FEENTERR1_Leucobacter_sp__isolate_H4)
   FADH2 + 2 Fe-enterobactin → 2 Enterochelin + FAD + 2 Fe2+ + 2 H+  (cytosol)
   Genes: G_XPP27298_1 [XPP27298_1_Leucobacter_sp__isolate_H4]
   MetaNetX MNXR99543

467. Fe-enterobactin reduction (Fe(III)-unloading) (FEENTERR2_Leucobacter_sp__isolate_H4)
   2 Fe-enterobactin + Reduced FMN → 2 Enterochelin + 2 Fe2+ + FMN C17H19N4O9P + 2 H+  (cytosol)
   Genes: G_XPP27298_1 [XPP27298_1_Leucobacter_sp__isolate_H4]
   MetaNetX MNXR99544

468. Fe-enterobactin reduction via nadph (FEENTERR4_Leucobacter_sp__isolate_H4)
   2 Fe-enterobactin + NADPH → 2 Enterochelin + 2 Fe2+ + H+ + NADP+  (cytosol)
   Genes: G_XPP27299_1 [XPP27299_1_Leucobacter_sp__isolate_H4]

469. Glutamate 5 semialdehyde dehydrogenase (G5SD2_Leucobacter_sp__isolate_H4), EC 1.2.1.41
   L-Glutamate 5-phosphate + H+ + NADH → L-Glutamate 5-semialdehyde + NAD+ + Phosphate  (cytosol)
   Genes: G_XPP25780_1 [XPP25780_1_Leucobacter_sp__isolate_H4]
   MetaNetX MNXR99898

470. Hydrolysis of galactomannan (GALMAN4_Leucobacter_sp__isolate_H4)
   Galactomannan(n=4 repeat units mannose, alpha-1,4 man) + 3 H2O → D-Galactose + 3 D-Mannose  (cytosol)
   Genes: G_XPP26186_1 [XPP26186_1_Leucobacter_sp__isolate_H4]
   MetaNetX MNXR99988

471. A6PAG_Leucobacter_sp__isolate_H4
   ATP + D-Galactose → ADP + D-Galactose 6-phosphate + H+  (cytosol)

472. Galactose-6-phosphate isomerase (GAL6PI_Leucobacter_sp__isolate_H4)
   D-Galactose 6-phosphate ⇌ D-Tagatose 6-phosphate  (cytosol)
   MetaNetX MNXR99928

473. Manose epimerase (MANE_Leucobacter_sp__isolate_H4)
   D-Mannose ⇌ D-Glucose  (cytosol)

474. Hydrolysis of galactomannan (GALMAN6_Leucobacter_sp__isolate_H4)
   Galactomannan(n=6 repeat units mannose, alpha-1,4 man) + 5 H2O → 2 D-Galactose + 4 D-Mannose  (cytosol)
   Genes: G_XPP26186_1 [XPP26186_1_Leucobacter_sp__isolate_H4]
   MetaNetX MNXR99990

475. GDOCBIK_Leucobacter_sp__isolate_H4
   Adenosyl cobinamide + GTP ⇌ Adenosyl cobinamide phosphate + GDP + H+  (cytosol)

476. GDPDPKE_Leucobacter_sp__isolate_H4
   ATP + GTP + 6 H+ → AMP + PppGpp  (cytosol)
   Genes: G_XPP27890_1 [XPP27890_1_Leucobacter_sp__isolate_H4]

477. GDTPR_Leucobacter_sp__isolate_H4
   H2O + PppGpp → 8 H+ + Phosphate + Guanosine 3',5'-bis(diphosphate)  (cytosol)
   Genes: G_XPP27890_1 [XPP27890_1_Leucobacter_sp__isolate_H4]

478. GDP-mannose mannosyl hydrolase (GDPMNH_Leucobacter_sp__isolate_H4)
   GDP-D-mannose + H2O → GDP + H+ + D-Mannose  (cytosol)
   Rhea 28102, 28103; MetaNetX MNXR100091

479. Gamma glutamyl gamma aminobutyric acid dehydrogenase (GGGABADxr_Leucobacter_sp__isolate_H4)
   Gamma-glutamyl-gamma-butyraldehyde + H2O + NAD+ ⇌ Gamma-glutamyl-gamma aminobutyric acid + 2 H+ + NADH  (cytosol)
   Genes: G_XPP26843_1 [XPP26843_1_Leucobacter_sp__isolate_H4]

480. Hydrolysis of glucomannan (GLCMAN4_Leucobacter_sp__isolate_H4)
   Glucomannan (n=4 repeat units, glc beta-1,4 man) + 3 H2O → D-Glucose + 3 D-Mannose  (cytosol)
   Genes: G_XPP26186_1 [XPP26186_1_Leucobacter_sp__isolate_H4]
   MetaNetX MNXR100181

481. Hydrolysis of glucomannan (GLCMAN6_Leucobacter_sp__isolate_H4)
   Glucomannan (n=6 repeat units, glc beta-1,4 man) + 5 H2O → 2 D-Glucose + 4 D-Mannose  (cytosol)
   Genes: G_XPP26186_1 [XPP26186_1_Leucobacter_sp__isolate_H4]
   MetaNetX MNXR100183

482. Alpha-glucuronidase, de-branching xylan (GLCURS1_Leucobacter_sp__isolate_H4)
   H2O + Xylan (4 backbone units, 1 glcur side chain) ⇌ D-Glucuronate + Xylotetraose  (cytosol)
   MetaNetX MNXR100232

483. Exo-xylosidase (XYLOS1_Leucobacter_sp__isolate_H4)
   3 H2O + Xylotetraose ⇌ 4 D-Xylose  (cytosol)
   Genes: G_XPP26187_1 [XPP26187_1_Leucobacter_sp__isolate_H4]
   MetaNetX MNXR105258

484. Exo-xylosidase (XYLOS2_Leucobacter_sp__isolate_H4)
   2 H2O + Xylotriose ⇌ 3 D-Xylose  (cytosol)
   Genes: G_XPP26187_1 [XPP26187_1_Leucobacter_sp__isolate_H4]
   MetaNetX MNXR105259

485. Exo-xylosidase (XYLOS3_Leucobacter_sp__isolate_H4)
   H2O + Xylobiose ⇌ 2 D-Xylose  (cytosol)
   Genes: G_XPP26187_1 [XPP26187_1_Leucobacter_sp__isolate_H4]
   MetaNetX MNXR105260

486. Glucan hydrolysis by beta-1,4- and beta-1,3 glucosidase (GLS_Leucobacter_sp__isolate_H4)
   Beta-1,3/1,4-glucan (Barley, n=4, Glc beta1->3,4 Glc) + 3 H2O → 4 D-Glucose  (cytosol)
   Genes: G_XPP26187_1 [XPP26187_1_Leucobacter_sp__isolate_H4]
   MetaNetX MNXR100270

487. Glucan hydrolysis by beta-1,4- and beta-1,3 glucosidase (GLS2_Leucobacter_sp__isolate_H4)
   Beta-1,3/1,4-glucan (Barley, n=6, Glc beta1->3,4 Glc) + 5 H2O → 6 D-Glucose  (cytosol)
   Genes: G_XPP26187_1 [XPP26187_1_Leucobacter_sp__isolate_H4]
   MetaNetX MNXR100271

488. Glycolate oxidase (GLYCTO2_Leucobacter_sp__isolate_H4)
   Glycolate + Ubiquinone-8 → Glyoxylate + Ubiquinol-8  (cytosol)
   Genes: G_XPP27573_1 [XPP27573_1_Leucobacter_sp__isolate_H4]
   MetaNetX MNXR100339

489. Hydrolysis of glycylycine for uptake (GLYGLYCNc_Leucobacter_sp__isolate_H4)
   Glycylglycine + H2O → 2 Glycine  (cytosol)
   Genes: G_XPP27748_1 [XPP27748_1_Leucobacter_sp__isolate_H4]
   MetaNetX MNXR100345

490. Hydrolysis of glycylphenylalanine (GLYPHEHYc_Leucobacter_sp__isolate_H4), EC 3.4.11.2
   Glycylphenylalanine + H2O → Glycine + L-Phenylalanine  (cytosol)
   Genes: G_XPP27748_1 [XPP27748_1_Leucobacter_sp__isolate_H4]
   MetaNetX MNXR143145

491. Glycerophosphodiester phosphodiesterase (Glycerophosphocholine) (GPDDA1_1_Leucobacter_sp__isolate_H4)
   Sn-Glycero-3-phosphocholine + H2O → Choline + Glycerol 3-phosphate + H+  (extracellular environment)
   Genes: G_XPP26189_1 [XPP26189_1_Leucobacter_sp__isolate_H4]

492. Choline exchange (EX_chol_e)
   Choline ⇌  (extracellular environment)

493. Glycerol 3-phosphate exchange (EX_glyc3p_e)
   Glycerol 3-phosphate ⇌  (extracellular environment)

494. Glycerophosphodiester phosphodiesterase (Glycerophosphoethanolamine) (GPDDA2_1_Leucobacter_sp__isolate_H4)
   Glycerophosphoglycerol + H2O → Glycerol 3-phosphate + Glycerol + H+  (extracellular environment)
   Genes: G_XPP26189_1 [XPP26189_1_Leucobacter_sp__isolate_H4]

495. Glycerol exchange (EX_glyc_e)
   Glycerol ⇌  (extracellular environment)

496. Glycerophosphodiester phosphodiesterase (Glycerophosphoserine) (GPDDA3_Leucobacter_sp__isolate_H4), EC 3.1.4.46
   Glycerophosphoserine + H2O → Glycerol 3-phosphate + H+ + L-Serine  (cytosol)
   Genes: G_XPP27261_1 [XPP27261_1_Leucobacter_sp__isolate_H4]
   Rhea 29875, 29876; MetaNetX MNXR100412

497. Glycerophosphodiester phosphodiesterase (Glycerophosphoserine) (GPDDA3_1_Leucobacter_sp__isolate_H4)
   Glycerophosphoserine + H2O → Glycerol 3-phosphate + H+ + L-Serine  (extracellular environment)
   Genes: G_XPP26189_1 [XPP26189_1_Leucobacter_sp__isolate_H4]

498. L-Serine exchange (EX_ser__L_e)
   L-Serine ⇌  (extracellular environment)

499. Glycerophosphodiester phosphodiesterase (Glycerophosphoserine) (GPDDA3pp_Leucobacter_sp__isolate_H4), EC 3.1.4.46
   Glycerophosphoserine + H2O → Glycerol 3-phosphate + H+ + L-Serine  (periplasm)
   Rhea 29875, 29876; MetaNetX MNXR100412

500. Glycerophosphodiester phosphodiesterase (Glycerophosphoglycerol) (GPDDA4_Leucobacter_sp__isolate_H4), EC 3.1.4.46
   Glycerophosphoglycerol + H2O → Glycerol 3-phosphate + Glycerol + H+  (cytosol)
   Genes: G_XPP27261_1 [XPP27261_1_Leucobacter_sp__isolate_H4]
   MetaNetX MNXR100413

501. Glycerophosphodiester phosphodiesterase (Glycerophosphoinositol) (GPDDA5_Leucobacter_sp__isolate_H4), EC 3.1.4.44
   Sn-Glycero-3-phospho-1-inositol + H2O → Glycerol 3-phosphate + H+ + Myo-Inositol  (cytosol)
   Genes: G_XPP26189_1 [XPP26189_1_Leucobacter_sp__isolate_H4] or G_XPP27261_1 [XPP27261_1_Leucobacter_sp__isolate_H4]
   Rhea 16501, 16502; KEGG R01193; MetaNetX MNXR100414

502. GSEALD (GSEALD_Leucobacter_sp__isolate_H4)
   L-Glutamate 1-semialdehyde + H2O + NADP+ → L-Glutamate + 2 H+ + NADPH  (cytosol)

503. GTP cyclohydrolase II (GTPCII_Leucobacter_sp__isolate_H4)
   GTP + 3 H2O → 2 5 Diamino 6 hydroxy 4 5 phosphoribosylamino pyrimidine + Formate + 2 H+ + Diphosphate  (cytosol)
   Genes: G_XPP26788_1 [XPP26788_1_Leucobacter_sp__isolate_H4]
   MetaNetX MNXR100454

504. Diaminohydroxyphosphoribosylaminopyrimidine deaminase (DHPPDA_Leucobacter_sp__isolate_H4)
   2 5 Diamino 6 hydroxy 4 5 phosphoribosylamino pyrimidine + H2O + H+ → 5-Amino-6-(5'-phosphoribosylamino)uracil + Ammonium  (cytosol)
   Genes: G_XPP26786_1 [XPP26786_1_Leucobacter_sp__isolate_H4]
   MetaNetX MNXR97430

505. GTP diphosphohydrolase (GTPH1_Leucobacter_sp__isolate_H4), EC 3.6.1.5
   GTP + 2 H2O → GMP + 2 H+ + 2 Phosphate  (cytosol)
   Genes: G_XPP26005_1 [XPP26005_1_Leucobacter_sp__isolate_H4]
   MetaNetX MNXR100458

506. GTP amine hydrolysis (spontaneous) (GTPHs_Leucobacter_sp__isolate_H4)
   GTP + H2O + H+ → Ammonium + XTP  (cytosol)
   Genes: G_spontaneous [spontaneous_Leucobacter_sp__isolate_H4]
   MetaNetX MNXR100459

507. 3 hydroxyacyl CoA dehydrogenase  3 oxo  11Z  octadecenyl CoA (HACD20i_Leucobacter_sp__isolate_H4)
   3 hydroxy 11Z octadecenyl CoA + NAD+ → 3 oxo 11Z octadecenyl CoA + H+ + NADH  (cytosol)
   Genes: G_XPP25915_1 [XPP25915_1_Leucobacter_sp__isolate_H4] or G_XPP26356_1 [XPP26356_1_Leucobacter_sp__isolate_H4]

508. Acetyl CoA C acyltransferase  cis hexadec 9 enoyl CoA (KAT20_Leucobacter_sp__isolate_H4)
   3 oxo 11Z octadecenyl CoA + CoA → Acetyl-CoA + Hexadecenoyl-CoA (n-C16:1CoA)  (cytosol)

509. 3 hydroxyacyl CoA dehydrogenase  3 oxo  9Z  hexadecenyl CoA (HACD21i_Leucobacter_sp__isolate_H4)
   S 3 hydroxy 9Z hexadecenyl CoA + NAD+ → 3 oxo 9Z hexadecenyl CoA + H+ + NADH  (cytosol)
   Genes: G_XPP25915_1 [XPP25915_1_Leucobacter_sp__isolate_H4] or G_XPP26356_1 [XPP26356_1_Leucobacter_sp__isolate_H4]

510. Acetyl CoA C acyltransferase  cis tetradec 7 enoyl CoA (KAT21_Leucobacter_sp__isolate_H4)
   3 oxo 9Z hexadecenyl CoA + CoA → Acetyl-CoA + Tetradecenoyl-CoA (n-C14:1CoA)  (cytosol)

511. 3 hydroxyacyl CoA dehydrogenase  3 oxo  7Z  tetradecenyl CoA (HACD22i_Leucobacter_sp__isolate_H4)
   S 3 hydroxy 7Z tetradecenyl CoA + NAD+ → 3 oxo 7Z tetradecenyl CoA + H+ + NADH  (cytosol)
   Genes: G_XPP25915_1 [XPP25915_1_Leucobacter_sp__isolate_H4] or G_XPP26356_1 [XPP26356_1_Leucobacter_sp__isolate_H4]

512. Acetyl CoA C acyltransferase  cis dodedec 5 enoyl CoA  C121d5 (KAT22_Leucobacter_sp__isolate_H4)
   3 oxo 7Z tetradecenyl CoA + CoA → Acetyl-CoA + Cis dodedec 5 enoyl CoA  (cytosol)

513. 3 hydroxyacyl CoA dehydrogenase  3 oxo  5Z  dodedecenyl CoA (HACD23i_Leucobacter_sp__isolate_H4)
   S 3 hydroxy 5Z dodedecenyl CoA + NAD+ → 3 oxo 5Z dodedecenyl CoA + H+ + NADH  (cytosol)
   Genes: G_XPP25915_1 [XPP25915_1_Leucobacter_sp__isolate_H4] or G_XPP26356_1 [XPP26356_1_Leucobacter_sp__isolate_H4]

514. Acetyl CoA C acyltransferase  cis dec 3 enoyl CoA  C101d3 (KAT23_Leucobacter_sp__isolate_H4)
   3 oxo 5Z dodedecenyl CoA + CoA → Acetyl-CoA + 1-decanoyl-CoA  (cytosol)

515. Decenyl coa cis trans isomerization  cis dec 3 enoyl CoA (23CTI1_Leucobacter_sp__isolate_H4)
   1-decanoyl-CoA → Trans-Dec-2-enoyl-CoA + H+  (cytosol)
   Genes: G_XPP25915_1 [XPP25915_1_Leucobacter_sp__isolate_H4]

516. 3 hydroxyacyl CoA dehydrogenase  3 oxo  9Z  octadecenyl CoA (HACD24i_Leucobacter_sp__isolate_H4)
   S 3 hydroxy 9Z octadecenyl CoA + NAD+ → 3 oxo 9Z octadecenyl CoA + H+ + NADH  (cytosol)
   Genes: G_XPP25915_1 [XPP25915_1_Leucobacter_sp__isolate_H4] or G_XPP26356_1 [XPP26356_1_Leucobacter_sp__isolate_H4]

517. Acetyl CoA C acyltransferase  cis hexadec 7 enoyl CoA (KAT24_Leucobacter_sp__isolate_H4)
   3 oxo 9Z octadecenyl CoA + CoA → Acetyl-CoA + Cis hexadec 7 enoyl CoA  (cytosol)

518. 3 hydroxyacyl CoA dehydrogenase  3 oxo  7Z  hexadecenyl CoA (HACD25i_Leucobacter_sp__isolate_H4)
   S 3 hydroxy 7Z hexadecenyl CoA + NAD+ → 3 oxo 7Z hexadecenyl CoA + H+ + NADH  (cytosol)
   Genes: G_XPP25915_1 [XPP25915_1_Leucobacter_sp__isolate_H4] or G_XPP26356_1 [XPP26356_1_Leucobacter_sp__isolate_H4]

519. Acetyl CoA C acyltransferase  cis tetradec 5 enoyl CoA (KAT25_Leucobacter_sp__isolate_H4)
   3 oxo 7Z hexadecenyl CoA + CoA → Acetyl-CoA + Cis tetradec 5 enoyl CoATetradecenoyl CoA n C141d5CoA  (cytosol)

520. 3 hydroxyacyl CoA dehydrogenase  3 oxo  5Z  tetradecenyl CoA (HACD26i_Leucobacter_sp__isolate_H4)
   3-hydroxy-(5Z)-dodecenoyl-CoA + NAD+ → 3 oxo 5Z tetradecenyl CoA + H+ + NADH  (cytosol)
   Genes: G_XPP25915_1 [XPP25915_1_Leucobacter_sp__isolate_H4] or G_XPP26356_1 [XPP26356_1_Leucobacter_sp__isolate_H4]

521. Acetyl CoA C acyltransferase  cis dodedec 3 enoyl CoA  C121d3 (KAT26_Leucobacter_sp__isolate_H4)
   3 oxo 5Z tetradecenyl CoA + CoA → Acetyl-CoA + Cis dodedec 3 enoyl CoAdodedecenoyl CoA n C121d3CoA  (cytosol)

522. Dodecenyl coa cis trans isomerization  cis dodec 3 enoyl CoA (23CTI2_Leucobacter_sp__isolate_H4)
   Cis dodedec 3 enoyl CoAdodedecenoyl CoA n C121d3CoA → Trans-Dodec-2-enoyl-CoA  (cytosol)
   Genes: G_XPP25915_1 [XPP25915_1_Leucobacter_sp__isolate_H4]

523. R  Hydroxyacyl CoANADP oxidoreductase (RHACOAR141d5_Leucobacter_sp__isolate_H4)
   3 oxo 5Z tetradecenyl CoA + H+ + NADPH ⇌ 3 hydroxy 5Z tetradecenyl CoA + NADP+  (cytosol)

524. R hydroxy acyl CoA thioesterase  C141 (RHACOAE141d5_Leucobacter_sp__isolate_H4)
   3 hydroxy 5Z tetradecenyl CoA + H2O → 3 hydroxy 5Z tetradecenic acid + CoA + H+  (cytosol)

525. R 3 Hydroxyacid Acyl CoA Synthetase  C141 (ACSPHAC141d5_Leucobacter_sp__isolate_H4)
   3 hydroxy 5Z tetradecenic acid + ATP + CoA → 3 hydroxy 5Z tetradecenyl CoA + AMP + Diphosphate  (cytosol)
   Genes: G_XPP26030_1 [XPP26030_1_Leucobacter_sp__isolate_H4]

526. 3 hydroxyacyl CoA dehydrogenase  3 oxo  6Z  octadecenyl CoA (HACD27i_Leucobacter_sp__isolate_H4)
   S 3 hydroxy 6Z octadecenyl CoA + NAD+ → 3 oxo 6Z octadecenyl CoA + H+ + NADH  (cytosol)
   Genes: G_XPP25915_1 [XPP25915_1_Leucobacter_sp__isolate_H4] or G_XPP26356_1 [XPP26356_1_Leucobacter_sp__isolate_H4]

527. Acetyl CoA C acyltransferase  cis hexadec 4 enoyl CoA (KAT27_Leucobacter_sp__isolate_H4)
   3 oxo 6Z octadecenyl CoA + CoA → Acetyl-CoA + Cis hexadec 4 enoyl CoA  (cytosol)

528. 3 hydroxyacyl CoA dehydrogenase  3 oxo  4Z  hexadecenyl CoA (HACD28i_Leucobacter_sp__isolate_H4)
   S 3 hydroxy 4Z hexadecenyl CoA + NAD+ → 3 oxo 4Z hexadecenyl CoA + H+ + NADH  (cytosol)
   Genes: G_XPP25915_1 [XPP25915_1_Leucobacter_sp__isolate_H4] or G_XPP26356_1 [XPP26356_1_Leucobacter_sp__isolate_H4]

529. Acetyl CoA C acyltransferase  cis tetradec 2 enoyl CoA (KAT28_Leucobacter_sp__isolate_H4)
   3 oxo 4Z hexadecenyl CoA + CoA → Acetyl-CoA + Cis tetradec 2 enoyl CoATetradecenoyl CoA n C141 2Z CoA  (cytosol)

530. 3 hydroxyacyl CoA dehydrogenase  3 oxo  9Z 12Z  octadec dienyl CoA (HACD29i_Leucobacter_sp__isolate_H4)
   S 3 hydroxy 9Z 12Z octadecedienyl CoA + NAD+ → 3 oxo 9Z 12Z octadec dienyl CoA + H+ + NADH  (cytosol)
   Genes: G_XPP25915_1 [XPP25915_1_Leucobacter_sp__isolate_H4] or G_XPP26356_1 [XPP26356_1_Leucobacter_sp__isolate_H4]

531. Acetyl CoA C acyltransferase  cis cis hexadec 7 10 dienoyl CoA (KAT29_Leucobacter_sp__isolate_H4)
   3 oxo 9Z 12Z octadec dienyl CoA + CoA → Acetyl-CoA + Cis cis hexadec 7 10 dienoyl CoA  (cytosol)

532. 3 hydroxyacyl CoA dehydrogenase  3 oxo  7Z 10Z  hexadec dienyl CoA (HACD30i_Leucobacter_sp__isolate_H4)
   3-hydroxy-(7Z,10Z)-hexadecadienoyl-CoA + NAD+ → 3-oxo-(7Z,10Z)-hexadecadienoyl-CoA + H+ + NADH  (cytosol)
   Genes: G_XPP25915_1 [XPP25915_1_Leucobacter_sp__isolate_H4] or G_XPP26356_1 [XPP26356_1_Leucobacter_sp__isolate_H4]

533. Acetyl CoA C acyltransferase  cis cis tetradec 5 8 dienoyl CoA (KAT30_Leucobacter_sp__isolate_H4)
   3-oxo-(7Z,10Z)-hexadecadienoyl-CoA + CoA → Acetyl-CoA + Cis cis tetradec 5 8 dienoyl CoA  (cytosol)

534. 3 hydroxyacyl CoA dehydrogenase  3 oxo  5Z 8Z  tetradec dienyl CoA (HACD31i_Leucobacter_sp__isolate_H4)
   S 3 hydroxy 5Z 8Z tetradecedienyl CoA + NAD+ → 3 oxo 5Z 8Z tetradec dienyl CoA + H+ + NADH  (cytosol)
   Genes: G_XPP25915_1 [XPP25915_1_Leucobacter_sp__isolate_H4] or G_XPP26356_1 [XPP26356_1_Leucobacter_sp__isolate_H4]

535. Acetyl CoA C acyltransferase  cis cis dodedec 3 6 dienoyl CoA (KAT31_Leucobacter_sp__isolate_H4)
   3 oxo 5Z 8Z tetradec dienyl CoA + CoA → Acetyl-CoA + Cis cis dodedec 3 6 dienoyl CoA  (cytosol)

536. Cis trans isomerization  cis trans isomerization  3Z 6Z dodec dienoyl CoA (23CTI3_Leucobacter_sp__isolate_H4)
   Cis cis dodedec 3 6 dienoyl CoA → Trans cis dodedec 2 6 dienoyl CoA  (cytosol)
   Genes: G_XPP25915_1 [XPP25915_1_Leucobacter_sp__isolate_H4]

537. 3 hydroxyacyl CoA dehydrogenase  3 oxo  6Z  dodedecenyl CoA (HACD32i_Leucobacter_sp__isolate_H4)
   S 3 hydroxy 6Z dodedecenyl CoA + NAD+ → 3 oxo 6Z dodedecenyl CoA + H+ + NADH  (cytosol)
   Genes: G_XPP25915_1 [XPP25915_1_Leucobacter_sp__isolate_H4] or G_XPP26356_1 [XPP26356_1_Leucobacter_sp__isolate_H4]

538. Acetyl CoA C acyltransferase  4 cis decenoyl CoA (KAT32_Leucobacter_sp__isolate_H4)
   3 oxo 6Z dodedecenyl CoA + CoA → Acetyl-CoA + 4 cis decenoyl CoA  (cytosol)

539. 3 hydroxyacyl CoA dehydrogenase  3 oxo  4Z  decenyl CoA (HACD33i_Leucobacter_sp__isolate_H4)
   3 Hydroxy 4Z decenoyl CoA + NAD+ → 3 oxo 4Z decenoyl CoA + H+ + NADH  (cytosol)
   Genes: G_XPP25915_1 [XPP25915_1_Leucobacter_sp__isolate_H4] or G_XPP26356_1 [XPP26356_1_Leucobacter_sp__isolate_H4]

540. 3 hydroxyacyl CoA dehydrogenase (HACOADr_Leucobacter_sp__isolate_H4)
   3-Hydroxy-2-methylpropanoate + NAD+ → H+ + S Methylmalonate semialdehyde + NADH  (cytosol)
   MetaNetX MNXR100553

541. Aldehyde dehydrogenase  methylmalonate semialdehyde  NAD (ALDD4x_Leucobacter_sp__isolate_H4)
   H2O + S Methylmalonate semialdehyde + NAD+ → 2 H+ + Methylmalonate + NADH  (cytosol)
   Genes: G_XPP26411_1 [XPP26411_1_Leucobacter_sp__isolate_H4] or G_XPP27534_1 [XPP27534_1_Leucobacter_sp__isolate_H4]
   MetaNetX MNXR95756

542. HBCH_Leucobacter_sp__isolate_H4
   (S)-3-Hydroxybutanoyl-CoA + 4 H+ → Crotonyl-CoA + H2O  (cytosol)
   Genes: G_XPP26062_1 [XPP26062_1_Leucobacter_sp__isolate_H4]

543. VACOAI_2_Leucobacter_sp__isolate_H4
   4 H+ + Vinylacetyl-CoA ⇌ Crotonyl-CoA  (cytosol)

544. 3 hydroxyisobutyrate dehydrogenase (HIBD_Leucobacter_sp__isolate_H4)
   3-Hydroxy-2-methylpropanoate + NAD+ → 2-Methyl-3-oxopropanoate + H+ + NADH  (cytosol)
   Genes: G_XPP27137_1 [XPP27137_1_Leucobacter_sp__isolate_H4]
   MetaNetX MNXR100632

545. Histidinol dehydrogenase (HISTD_Leucobacter_sp__isolate_H4), EC 1.1.1.23
   H2O + L-Histidinol + 2 NAD+ → 3 H+ + L-Histidine + 2 NADH  (cytosol)
   Genes: G_XPP25825_1 [XPP25825_1_Leucobacter_sp__isolate_H4]
   Rhea 20641, 20642; KEGG R01158; MetaNetX MNXR100587

546. Histidinol dehydrogenase step (Histidinal forming) (HISTDa_Leucobacter_sp__isolate_H4)
   L-Histidinol + NAD+ ⇌ H+ + L-histidinal + NADH  (cytosol)
   Genes: G_XPP27002_1 [XPP27002_1_Leucobacter_sp__isolate_H4]

547. Histidinol dehydrogenase (histidine forming) (HISTDb_Leucobacter_sp__isolate_H4)
   H2O + L-histidinal + NAD+ → 2 H+ + L-Histidine + NADH  (cytosol)
   Genes: G_XPP27002_1 [XPP27002_1_Leucobacter_sp__isolate_H4]

548. 2-hydroxy-6-ketonona-2,4-dienedioic acid hydrolase (HKNDDH_Leucobacter_sp__isolate_H4), EC 3.7.1.14
   H2O + 2-Hydroxy-6-oxonona-2,4-diene-1,9-dioate → H+ + 2-Oxopent-4-enoate + Succinate  (cytosol)
   Genes: G_XPP26126_1 [XPP26126_1_Leucobacter_sp__isolate_H4]
   MetaNetX MNXR138518

549. 2-oxopent-4-enoate hydratase (OP4ENH_Leucobacter_sp__isolate_H4), EC 4.2.1.80
   H2O + 2-Oxopent-4-enoate → 4-Hydroxy-2-oxopentanoate  (cytosol)
   Genes: G_XPP27653_1 [XPP27653_1_Leucobacter_sp__isolate_H4]
   Rhea 22580, 22581; MetaNetX MNXR126136

550. 2-hydroxy-6-ketononotrienedioate hydrolase (HKNTDH_Leucobacter_sp__isolate_H4), EC 3.7.1.14
   H2O + 2-hydroxy-6-ketononatrienedioate → Fumarate + H+ + 2-Oxopent-4-enoate  (cytosol)
   Genes: G_XPP26126_1 [XPP26126_1_Leucobacter_sp__isolate_H4]
   MetaNetX MNXR138519

551. Heme oxygenase 1 (HOXG_Leucobacter_sp__isolate_H4), EC 1.14.99.3
   5 H+ + 3 NADPH + 3 O2 + Protoheme → Biliverdin cytosol + Carbon monoxide + Fe2+ + 3 H2O + 3 NADP+  (cytosol)
   Genes: G_XPP26794_1 [XPP26794_1_Leucobacter_sp__isolate_H4] or G_XPP27462_1 [XPP27462_1_Leucobacter_sp__isolate_H4]
   MetaNetX MNXR100681

552. CO2FO_Leucobacter_sp__isolate_H4
   Carbon monoxide + Oxidized ferredoxin + H2O → CO2 + Reduced ferredoxin + 2 H+  (cytosol)
   Genes: G_XPP25414_1 [XPP25414_1_Leucobacter_sp__isolate_H4]

553. 3-phosphohydroxypyruvate phosphatase (HPYRP_Leucobacter_sp__isolate_H4)
   3-Phosphohydroxypyruvate + H2O → Hydroxypyruvate + Phosphate  (cytosol)
   Genes: G_XPP26405_1 [XPP26405_1_Leucobacter_sp__isolate_H4]

554. Inositol catabolic reactions  lumped (INSCR_Leucobacter_sp__isolate_H4)
   2-Inosose + ATP → ADP + Dihydroxyacetone phosphate + 2 H+ + Malonate semialdehyde  (cytosol)
   MetaNetX MNXR100843

555. Alkaline phosphatase (ALKP_Leucobacter_sp__isolate_H4), EC 3.1.3.1, 3.1.3.2
   Dihydroxyacetone phosphate + H2O → Dihydroxyacetone + Phosphate  (cytosol)
   Genes: G_XPP25808_1 [XPP25808_1_Leucobacter_sp__isolate_H4] or G_XPP27720_1 [XPP27720_1_Leucobacter_sp__isolate_H4]
   Rhea 51728, 51729; KEGG R01010; MetaNetX MNXR95764

556. B-galactosidase (LACZpp_Leucobacter_sp__isolate_H4), EC 3.2.1.108, 3.2.1.23
   H2O + Lactose → D-Galactose + D-Glucose  (periplasm)
   Rhea 10076, 10077; KEGG R01100, R06114; MetaNetX MNXR101000

557. Lipoate-ATP adenylate transferase (LIPATPT_2_Leucobacter_sp__isolate_H4)
   ATP + H+ + Lipoate → Lipoyl-AMP + Diphosphate  (cytosol)
   Genes: G_XPP27209_1 [XPP27209_1_Leucobacter_sp__isolate_H4]

558. Lipoyl-adenylate protein ligase (LIPAMPL_Leucobacter_sp__isolate_H4)
   Lipoyl-AMP → AMP + Lipoate (protein bound)  (cytosol)
   Genes: G_XPP27209_1 [XPP27209_1_Leucobacter_sp__isolate_H4]
   MetaNetX MNXR101080

559. Laminaribiase (LMN2_Leucobacter_sp__isolate_H4)
   H2O + Laminaribiose → 2 D-Glucose  (cytosol)
   Genes: G_XPP26187_1 [XPP26187_1_Leucobacter_sp__isolate_H4]
   MetaNetX MNXR101098

560. L-Lactate dehydrogenase (ubiquinone) (L_LACD2_Leucobacter_sp__isolate_H4), EC 1.1.2.3
   L-Lactate + Ubiquinone-8 → Pyruvate + Ubiquinol-8  (cytosol)
   Genes: G_XPP27985_1 [XPP27985_1_Leucobacter_sp__isolate_H4]
   MetaNetX MNXR101273

561. Mannase (MANA3_Leucobacter_sp__isolate_H4)
   H2O + Mannotetraose → D-Mannose + Mannotriose (beta-1,4)  (cytosol)
   Genes: G_XPP26186_1 [XPP26186_1_Leucobacter_sp__isolate_H4]
   MetaNetX MNXR101388

562. Mannase (MANA2_Leucobacter_sp__isolate_H4)
   H2O + Mannotriose (beta-1,4) → D-Mannose + Mannobiose (beta-1,4)  (cytosol)
   Genes: G_XPP26186_1 [XPP26186_1_Leucobacter_sp__isolate_H4]
   MetaNetX MNXR101387

563. Mannase (MANA1_Leucobacter_sp__isolate_H4)
   H2O + Mannobiose (beta-1,4) → 2 D-Mannose  (cytosol)
   Genes: G_XPP26186_1 [XPP26186_1_Leucobacter_sp__isolate_H4]
   MetaNetX MNXR101386

564. Murein crosslinking transpeptidase 1A:(A2pm->D-ala) (periplasm) (MCTP1App_Leucobacter_sp__isolate_H4)
   Two linked disacharide pentapeptide murein units (uncrosslinked, middle of chain) → D-Alanine + Two disacharide linked murein units, pentapeptide crosslinked tetrapeptide (A2pm->D-ala) (middle of chain)  (periplasm)
   Genes: G_XPP27011_1 [XPP27011_1_Leucobacter_sp__isolate_H4] or G_XPP27627_1 [XPP27627_1_Leucobacter_sp__isolate_H4]
   MetaNetX MNXR101426

565. Murein D,D-endopeptidase (murein5px4p) (periplasm) (MDDEP3pp_Leucobacter_sp__isolate_H4)
   H2O + Two disacharide linked murein units, pentapeptide crosslinked tetrapeptide (A2pm->D-ala) (middle of chain) → Two linked disacharide pentapeptide and tetrapeptide murein units (uncrosslinked, middle of chain)  (periplasm)
   Genes: G_XPP25610_1 [XPP25610_1_Leucobacter_sp__isolate_H4] or G_XPP27331_1 [XPP27331_1_Leucobacter_sp__isolate_H4]
   MetaNetX MNXR101436

566. Murein D,D-carboxypeptidase (murein5p4p) (periplasm) (MDDCP4pp_Leucobacter_sp__isolate_H4), EC 3.4.16.4
   H2O + Two linked disacharide pentapeptide and tetrapeptide murein units (uncrosslinked, middle of chain) → D-Alanine + Two linked disacharide tetrapeptide murein units (uncrosslinked, middle of chain)  (periplasm)
   MetaNetX MNXR143208

567. Murein L,D-carboxypeptidase (murein4p4p) (periplasm) (MLDCP1Bpp_Leucobacter_sp__isolate_H4), EC 3.4.17.13
   H2O + Two linked disacharide tetrapeptide murein units (uncrosslinked, middle of chain) → D-Alanine + Two linked disacharide tetrapeptide and tripeptide murein units (uncrosslinked, middle of chain)  (periplasm)
   MetaNetX MNXR143238

568. Murein L,D-carboxypeptidase (murein4p3p) (periplasm) (MLDCP2Bpp_Leucobacter_sp__isolate_H4), EC 3.4.17.13
   H2O + Two linked disacharide tetrapeptide and tripeptide murein units (uncrosslinked, middle of chain) → D-Alanine + Two linked disacharide tripeptide murein units (uncrosslinked, middle of chain)  (periplasm)
   MetaNetX MNXR143240

569. Murein lytic transglycosylase (murein3p3p) (periplasm) (MLTGY3pp_Leucobacter_sp__isolate_H4)
   Two linked disacharide tripeptide murein units (uncrosslinked, middle of chain) → 2 N-Acetyl-D-glucosamine(anhydrous)N-Acetylmuramyl-tripeptide  (periplasm)
   Genes: G_XPP25998_1 [XPP25998_1_Leucobacter_sp__isolate_H4]
   MetaNetX MNXR143247

570. N-Acetyl-D-glucosamine(anhydrous)N-Acetylmuramyl-tripeptide amidase (periplasm) (AGM3PApp_Leucobacter_sp__isolate_H4)
   N-Acetyl-D-glucosamine(anhydrous)N-Acetylmuramyl-tripeptide + H2O → L-alanine-D-glutamate-meso-2,6-diaminoheptanedioate + N-Acetyl-D-glucosamine(anhydrous)N-Acetylmuramic acid  (periplasm)
   MetaNetX MNXR95543

571. Murein lytic transglycosylase (murein4p3p) (periplasm) (MLTGY2pp_Leucobacter_sp__isolate_H4)
   Two linked disacharide tetrapeptide and tripeptide murein units (uncrosslinked, middle of chain) → N-Acetyl-D-glucosamine(anhydrous)N-Acetylmuramyl-tripeptide + N-Acetyl-D-glucosamine(anhydrous)N-Acetylmuramyl-tetrapeptide  (periplasm)
   Genes: G_XPP25998_1 [XPP25998_1_Leucobacter_sp__isolate_H4]
   MetaNetX MNXR143246

572. N-Acetyl-D-glucosamine(anhydrous)N-Acetylmuramyl-tetrapeptide amidase (periplasm) (AGM4PApp_Leucobacter_sp__isolate_H4)
   N-Acetyl-D-glucosamine(anhydrous)N-Acetylmuramyl-tetrapeptide + H2O → L-alanine-D-glutamate-meso-2,6-diaminoheptanedioate-D-alanine + N-Acetyl-D-glucosamine(anhydrous)N-Acetylmuramic acid  (periplasm)
   MetaNetX MNXR95546

573. Murein lytic transglycosylase (murein4p4p) (periplasm) (MLTGY1pp_Leucobacter_sp__isolate_H4)
   Two linked disacharide tetrapeptide murein units (uncrosslinked, middle of chain) → 2 N-Acetyl-D-glucosamine(anhydrous)N-Acetylmuramyl-tetrapeptide  (periplasm)
   Genes: G_XPP25998_1 [XPP25998_1_Leucobacter_sp__isolate_H4]
   MetaNetX MNXR143245

574. Murein crosslinking transpeptidase 1B:(A2pm->A2pm) (periplasm) (MCTP1Bpp_Leucobacter_sp__isolate_H4)
   Two linked disacharide pentapeptide murein units (uncrosslinked, middle of chain) → D-Alanyl-D-alanine + Two disacharide linked murein units, pentapeptide corsslinked tripeptide (A2pm->A2pm) (middle of chain)  (periplasm)
   Genes: G_XPP27011_1 [XPP27011_1_Leucobacter_sp__isolate_H4] or G_XPP27627_1 [XPP27627_1_Leucobacter_sp__isolate_H4]
   MetaNetX MNXR143204

575. Murein L,D-endopeptidase (murein5px3p) (periplasm) (MLDEP2pp_Leucobacter_sp__isolate_H4)
   H2O + Two disacharide linked murein units, pentapeptide corsslinked tripeptide (A2pm->A2pm) (middle of chain) → Two linked disacharide pentapeptide and tripeptide murein units (uncrosslinked, middle of chain)  (periplasm)
   Genes: G_XPP25610_1 [XPP25610_1_Leucobacter_sp__isolate_H4]
   MetaNetX MNXR143243

576. Murein D,D-carboxypeptidase (murein5p3p) (periplasm) (MDDCP5pp_Leucobacter_sp__isolate_H4), EC 3.4.16.4
   H2O + Two linked disacharide pentapeptide and tripeptide murein units (uncrosslinked, middle of chain) → D-Alanine + Two linked disacharide tetrapeptide and tripeptide murein units (uncrosslinked, middle of chain)  (periplasm)
   MetaNetX MNXR143209